Transport, glyoxysome in Chlamydomonas reinhardtii
Subsystem of C_reinhardtii_iCre1355_auto (ankueken/network_reduction_by_balanced_complexes), a genome-scale metabolic model of Chlamydomonas reinhardtii. It holds 60 reactions and 26 genes.

reaction | equation | compartment | EC | gene rule | PMID
CO2tx_f: CO2 peroxisomal transport | CO2 [cytosol] => CO2 [glyoxysome] | several | - | - | -
COA_h_tx_f: CoA transport, glyxosyome | CoA [cytosol] + H+ [cytosol] => CoA [glyoxysome] + H+ [glyoxysome] | several | - | - | -
H2Otx_f: H2O transport, peroxisomal | H2O [cytosol] => H2O [glyoxysome] | several | - | Cre12.g549300.t1.2 or Cre17.g711250.t1.2 | -
NADH_h_tx_f: NADH transport, glyoxysome | H+ [cytosol] + NADH [cytosol] => H+ [glyoxysome] + NADH [glyoxysome] | several | - | - | -
NADtx_f: nad transport, glycosomal | NAD+ [glyoxysome] => NAD+ [cytosol] | several | - | - | -
NH4tx_f: Ammonium transporter, glyoxysomal | Ammonium [cytosol] => Ammonium [glyoxysome] | several | - | Cre13.g569850.t1.2 or Cre02.g111050.t1.1 or (Cre03.g159254.t1.2 or Cre03.g159254.t2.1) or Cre07.g355650.t1.1 or Cre09.g400750.t1.2 or Cre14.g629920.t1.1 or Cre06.g293051.t1.1 or (Cre12.g531000.t1.2 or Cre12.g531000.t2.1) | -
O2tx_f: O2 transport glycosome | O2 [cytosol] => O2 [glyoxysome] | several | - | - | -
PItx_f: phosphate peroxisomal transport via proton symport | H+ [cytosol] + Phosphate [cytosol] => H+ [glyoxysome] + Phosphate [glyoxysome] | several | - | Cre16.g686750.t1.2 or Cre16.g686850.t1.2 or Cre02.g075050.t1.2 | -
FADH2tx_f: FADH2 transport, glyoxysome | FADH2 [cytosol] => FADH2 [glyoxysome] | several | - | - | -
FADtx_f: FAD transport by free diffusion, glyoxysome | FAD [cytosol] => FAD [glyoxysome] | several | - | - | -
H2O2tx_f: hydrogen peroxide transport via diffusion, glyoxysome | Hydrogen peroxide [cytosol] => Hydrogen peroxide [glyoxysome] | several | - | - | -
NADPHtx_f: NADPH transport, glyoxysome | NADPH [cytosol] => NADPH [glyoxysome] | several | - | - | -
NADPtx_f: NADP transport, glyoxysome | NADP+ [cytosol] => NADP+ [glyoxysome] | several | - | - | -
FA160COAabcp: fatty acyl-CoA peroxisomal transport via ABC system (16:0) | ATP [cytosol] + H2O [cytosol] + Palmitoyl-CoA (n-C16:0CoA) [cytosol] => ADP [cytosol] + H+ [cytosol] + Phosphate [cytosol] + Palmitoyl-CoA (n-C16:0CoA) [glyoxysome] | several | - | Cre15.g637761.t1.2 or Cre15.g637761.t2.1 or Cre15.g637761.t3.1 | -
FA40COAabcp: fatty acyl-CoA peroxisomal transport via ABC system (4:0) | ATP [cytosol] + Butanoyl-CoA [glyoxysome] + H2O [cytosol] => ADP [cytosol] + Butanoyl-CoA [cytosol] + H+ [cytosol] + Phosphate [cytosol] | several | - | - | -
CO2tx_b: CO2 peroxisomal transport | CO2 [glyoxysome] => CO2 [cytosol] | several | - | - | -
COA_h_tx_b: CoA transport, glyxosyome | CoA [glyoxysome] + H+ [glyoxysome] => CoA [cytosol] + H+ [cytosol] | several | - | - | -
H2Otx_b: H2O transport, peroxisomal | H2O [glyoxysome] => H2O [cytosol] | several | - | Cre12.g549300.t1.2 or Cre17.g711250.t1.2 | -
NADH_h_tx_b: NADH transport, glyoxysome | H+ [glyoxysome] + NADH [glyoxysome] => H+ [cytosol] + NADH [cytosol] | several | - | - | -
NADtx_b: nad transport, glycosomal | NAD+ [cytosol] => NAD+ [glyoxysome] | several | - | - | -
NH4tx_b: Ammonium transporter, glyoxysomal | Ammonium [glyoxysome] => Ammonium [cytosol] | several | - | Cre13.g569850.t1.2 or Cre02.g111050.t1.1 or (Cre03.g159254.t1.2 or Cre03.g159254.t2.1) or Cre07.g355650.t1.1 or Cre09.g400750.t1.2 or Cre14.g629920.t1.1 or Cre06.g293051.t1.1 or (Cre12.g531000.t1.2 or Cre12.g531000.t2.1) | -
O2tx_b: O2 transport glycosome | O2 [glyoxysome] => O2 [cytosol] | several | - | - | -
PItx_b: phosphate peroxisomal transport via proton symport | H+ [glyoxysome] + Phosphate [glyoxysome] => H+ [cytosol] + Phosphate [cytosol] | several | - | Cre16.g686750.t1.2 or Cre16.g686850.t1.2 or Cre02.g075050.t1.2 | -
FADH2tx_b: FADH2 transport, glyoxysome | FADH2 [glyoxysome] => FADH2 [cytosol] | several | - | - | -
FADtx_b: FAD transport by free diffusion, glyoxysome | FAD [glyoxysome] => FAD [cytosol] | several | - | - | -
H2O2tx_b: hydrogen peroxide transport via diffusion, glyoxysome | Hydrogen peroxide [glyoxysome] => Hydrogen peroxide [cytosol] | several | - | - | -
NADPHtx_b: NADPH transport, glyoxysome | NADPH [glyoxysome] => NADPH [cytosol] | several | - | - | -
NADPtx_b: NADP transport, glyoxysome | NADP+ [glyoxysome] => NADP+ [cytosol] | several | - | - | -
2PGLYCtx_f: 2-Phosphoglycolate transport via passive diffusion, glyoxysomal | 2-Phosphoglycolate [glyoxysome] => 2-Phosphoglycolate [cytosol] | several | - | - | -
2PGLYCtx_b: 2-Phosphoglycolate transport via passive diffusion, glyoxysomal | 2-Phosphoglycolate [cytosol] => 2-Phosphoglycolate [glyoxysome] | several | - | - | -
3PGtx_f: 3-Phospho-D-glycerate transport, glycosome to cytosol | 3-Phospho-D-glycerate [glyoxysome] => 3-Phospho-D-glycerate [cytosol] | several | - | - | -
3PGtx_b: 3-Phospho-D-glycerate transport, glycosome to cytosol | 3-Phospho-D-glycerate [cytosol] => 3-Phospho-D-glycerate [glyoxysome] | several | - | - | -
ACCOAtx_f: Acetyl-CoA:CoA antiporter, glyoxysomal | Acetyl-CoA [cytosol] + CoA [glyoxysome] => Acetyl-CoA [glyoxysome] + CoA [cytosol] | several | - | Cre07.g339554.t1.2 | -
ACCOAtx_b: Acetyl-CoA:CoA antiporter, glyoxysomal | Acetyl-CoA [glyoxysome] + CoA [cytosol] => Acetyl-CoA [cytosol] + CoA [glyoxysome] | several | - | Cre07.g339554.t1.2 | -
ASNtx_f: Asparagine/H+ symporter, glyoxysomal | L-Asparagine [cytosol] + H+ [cytosol] => L-Asparagine [glyoxysome] + 2 H+ [glyoxysome] | several | - | Cre03.g168550.t1.1 | -
ASNtx_b: Asparagine/H+ symporter, glyoxysomal | L-Asparagine [glyoxysome] + 2 H+ [glyoxysome] => L-Asparagine [cytosol] + H+ [cytosol] | several | - | Cre03.g168550.t1.1 | -
ASPtx_f: Amino acid transporter (asp-L), glyoxysomal | L-Aspartate [glyoxysome] + H+ [glyoxysome] => L-Aspartate [cytosol] + H+ [cytosol] | several | - | Cre06.g264450.t1.2 | -
ASPtx_b: Amino acid transporter (asp-L), glyoxysomal | L-Aspartate [cytosol] + H+ [cytosol] => L-Aspartate [glyoxysome] + H+ [glyoxysome] | several | - | Cre06.g264450.t1.2 | -
CITx_f: citrate transport, glyoxysome | Citrate [cytosol] => Citrate [glyoxysome] | several | - | - | -
CITx_b: citrate transport, glyoxysome | Citrate [glyoxysome] => Citrate [cytosol] | several | - | - | -
GLXtx_f: glyoxylate transport, peroxisomal | Glyoxylate [cytosol] => Glyoxylate [glyoxysome] | several | - | - | -
GLXtx_b: glyoxylate transport, peroxisomal | Glyoxylate [glyoxysome] => Glyoxylate [cytosol] | several | - | - | -
10FTHFtx_f: 10-Formyltetrahydrofolate glyoxysomal transport via diffusion | 10-Formyltetrahydrofolate [cytosol] => 10-Formyltetrahydrofolate [glyoxysome] | several | - | - | -
10FTHFtx_b: 10-Formyltetrahydrofolate glyoxysomal transport via diffusion | 10-Formyltetrahydrofolate [glyoxysome] => 10-Formyltetrahydrofolate [cytosol] | several | - | - | -
ACACtx_f: Acetoacetate transport via diffusion, glyoxysome | Acetoacetate [cytosol] => Acetoacetate [glyoxysome] | several | - | - | -
ACACtx_b: Acetoacetate transport via diffusion, glyoxysome | Acetoacetate [glyoxysome] => Acetoacetate [cytosol] | several | - | - | -
ACALDtx_f: acetaldehyde transport via diffusion, glyoxysome | Acetaldehyde [cytosol] => Acetaldehyde [glyoxysome] | several | - | - | -
ACALDtx_b: acetaldehyde transport via diffusion, glyoxysome | Acetaldehyde [glyoxysome] => Acetaldehyde [cytosol] | several | - | - | -
ALANA1tx_f: Neutral amino acid transporter (ala-L), glyoxysomal | L-Alanine [cytosol] + Sodium [cytosol] => L-Alanine [glyoxysome] + Sodium [glyoxysome] | several | - | Cre02.g112000.t1.1 | -
ALANA1tx_b: Neutral amino acid transporter (ala-L), glyoxysomal | L-Alanine [glyoxysome] + Sodium [glyoxysome] => L-Alanine [cytosol] + Sodium [cytosol] | several | - | Cre02.g112000.t1.1 | -
ALAtx_f: Amino acid transporter (ala-L), glyoxysomal | L-Alanine [cytosol] + H+ [cytosol] => L-Alanine [glyoxysome] + H+ [glyoxysome] | several | - | (Cre01.g041050.t1.1 or Cre01.g041050.t2.1) or Cre07.g329050.t1.2 | -
ALAtx_b: Amino acid transporter (ala-L), glyoxysomal | L-Alanine [glyoxysome] + H+ [glyoxysome] => L-Alanine [cytosol] + H+ [cytosol] | several | - | (Cre01.g041050.t1.1 or Cre01.g041050.t2.1) or Cre07.g329050.t1.2 | -
ETOHtx_f: ethanol transport via diffusion, glyoxysome | Ethanol [cytosol] => Ethanol [glyoxysome] | several | - | - | -
ETOHtx_b: ethanol transport via diffusion, glyoxysome | Ethanol [glyoxysome] => Ethanol [cytosol] | several | - | - | -
GLYCLTtx_f: glycolate transport, glyoxysome | Glycolate [cytosol] => Glycolate [glyoxysome] | several | - | - | -
GLYCLTtx_b: glycolate transport, glyoxysome | Glycolate [glyoxysome] => Glycolate [cytosol] | several | - | - | -
GLYtx_f: Amino acid transporter (gly), glyoxysomal | Glycine [cytosol] + H+ [cytosol] => Glycine [glyoxysome] + H+ [glyoxysome] | several | - | (Cre01.g041050.t1.1 or Cre01.g041050.t2.1) or Cre07.g329050.t1.2 | -
GLYtx_b: Amino acid transporter (gly), glyoxysomal | Glycine [glyoxysome] + H+ [glyoxysome] => Glycine [cytosol] + H+ [cytosol] | several | - | (Cre01.g041050.t1.1 or Cre01.g041050.t2.1) or Cre07.g329050.t1.2 | -
METHFtx_f: 5,10-Methenyltetrahydrofolate uptake carrier, glyoxysome | 5,10-Methenyltetrahydrofolate [cytosol] => H+ [glyoxysome] + 5,10-Methenyltetrahydrofolate [glyoxysome] | several | - | Cre01.g007737.t1.1 | -
METHFtx_b: 5,10-Methenyltetrahydrofolate uptake carrier, glyoxysome | H+ [glyoxysome] + 5,10-Methenyltetrahydrofolate [glyoxysome] => 5,10-Methenyltetrahydrofolate [cytosol] | several | - | Cre01.g007737.t1.1 | -

Genes: Cre07.g339554.t1.2, Cre03.g168550.t1.1, Cre06.g264450.t1.2, Cre12.g549300.t1.2, Cre17.g711250.t1.2, Cre13.g569850.t1.2, Cre02.g111050.t1.1, Cre03.g159254.t1.2, Cre03.g159254.t2.1, Cre07.g355650.t1.1, Cre09.g400750.t1.2, Cre14.g629920.t1.1, Cre06.g293051.t1.1, Cre12.g531000.t1.2, Cre12.g531000.t2.1, Cre16.g686750.t1.2, Cre16.g686850.t1.2, Cre02.g075050.t1.2, Cre02.g112000.t1.1, Cre01.g041050.t1.1, Cre01.g041050.t2.1, Cre07.g329050.t1.2, Cre01.g007737.t1.1, Cre15.g637761.t1.2, Cre15.g637761.t2.1, Cre15.g637761.t3.1